One subsystem of Lactobacillus brevis ATCC 367 (Tjmoutinho/Lactobacillus), a genome-scale metabolic model of Levilactobacillus brevis ATCC 367: 8 reactions and 5 genes.
The model file names no subsystems; reactions are grouped by the subsystem or pathway that their identifiers have in BiGG, VMH, KEGG or MetaCyc, so a group may be only a fragment of its pathway.

reaction | equation | compartment | EC | gene rule | PMID
chenodeoxycholoyltaurine amidohydrolase | H2O + Taurochenodeoxycholate <=> Taurine + Chenodiol | cytosol | 3.5.1.24, 3.5.1.74 | 387344_._15_._peg_._1047 or 387344_._15_._peg_._362 or 387344_._15_._peg_._706 | -
Taurocholate amidohydrolase | H2O + Taurocholate <=> Taurine + Cholate | cytosol | 3.5.1.24 | 387344_._15_._peg_._1047 or 387344_._15_._peg_._362 or 387344_._15_._peg_._706 | -
Glycocholate amidohydrolase | H2O + Glycocholate <=> Glycine + Cholate | cytosol | 3.5.1.24 | 387344_._15_._peg_._1047 or 387344_._15_._peg_._362 or 387344_._15_._peg_._706 | -
Glycochenodeoxycholate amidohydrolase | H2O + Glycochenodeoxycholate <=> Glycine + Chenodiol | cytosol | 3.5.1.24 | 387344_._15_._peg_._1047 or 387344_._15_._peg_._362 or 387344_._15_._peg_._706 | -
3alpha,7alpha,12alpha-trihydroxy-5beta-cholanoyl-CoA:propanoyl-CoA C-acyltransferase | Propionyl-CoA + Choloyl-CoA <=> CoA + 3alpha,7alpha,12alpha-Trihydroxy-5beta-24-oxocholestanoyl-CoA | cytosol | 2.3.1.176 | 387344_._15_._peg_._2148 | -
3alpha,7alpha,12alpha,24-tetrahydroxy-5beta-cholestanoyl-CoA:NAD+ oxidoreductase | NAD + 3alpha,7alpha,12alpha,24-Tetrahydroxy-5beta-cholestanoyl-CoA <=> NADH + H+ + 3alpha,7alpha,12alpha-Trihydroxy-5beta-24-oxocholestanoyl-CoA | cytosol | 1.1.1.35 | 387344_._15_._peg_._575 | -
3alpha,7alpha,24-trihydroxy-5beta-cholestanoyl-CoA:NAD+ oxidoreductase | NAD + 3alpha,7alpha,24-Trihydroxy-5beta-cholestanoyl-CoA <=> NADH + H+ + 3alpha,7alpha-Dihydroxy-5beta-24-oxocholestanoyl-CoA | cytosol | 1.1.1.35 | 387344_._15_._peg_._575 | -
Propanoyl-CoA:acetyl-CoA C-acyltransferase | Propionyl-CoA + Chenodeoxycholoyl-CoA <=> CoA + 3alpha,7alpha-Dihydroxy-5beta-24-oxocholestanoyl-CoA | cytosol | 2.3.1.176 | 387344_._15_._peg_._2148 | -

Genes: 387344_._15_._peg_._1047, 387344_._15_._peg_._362, 387344_._15_._peg_._706, 387344_._15_._peg_._2148, 387344_._15_._peg_._575

Subsystem: Primary bile acid biosynthesis